Organism: Homo sapiens
Category: Metabolic

Summary:
A triglyceride (TG, triacylglycerol, TAG, or triacylglyceride) is an ester derived from glycerol and three fatty acids. Triglycerides are the main constituents of body fat in humans and other animals, as well as vegetable fat. They are also present in the blood to enable the bidirectional transference of adipose fat and blood glucose from the liver, and are a major component of human skin oils. (Wikipedia) De novo biosynthesis of triglycerides is also known as the phosphatidic acid pathway, and it is mainly associated with the liver and adipose tissue. All membrane-localized enzymes are coloured dark green in the image. First, dihydroxyacetone phosphate (or glycerone phosphate) from glycolysis is used by the cytosolic enzyme glycerol-3-phosphate dehydrogenase [NAD(+)] to synthesize sn-glycerol 3-phosphate. Second, the mitochondrial outer membrane enzyme glycerol-3-phosphate acyltransferase esterifies an acyl-group to the sn-1 position of sn-glycerol 3-phosphate to form 1-acyl-sn-glycerol 3-phosphate (lysophosphatidic acid or LPA). The next three steps are localized to the endoplasmic reticulum membrane. The enzyme 1-acyl-sn-glycerol-3-phosphate acyltransferase converts LPA into phosphatidic acid (1,2-diacyl-sn-glycerol 3-phosphate) by esterifying an acyl-group to the sn-2 position of the glycerol backbone. Next, magnesium-dependent phosphatidate phosphatase catalyzes the conversion of phosphatidic acid into diacylglycerol. Last, the enzyme diacylglycerol O-acyltransferase synthesizes triacylglycerol from diacylglycerol and a fatty acyl-CoA.

Proteins:
Glycerol-3-phosphate acyltransferase 1, mitochondrial (GPAM, Q9HCL2); Glycerol-3-phosphate dehydrogenase [NAD(+)], cytoplasmic (GPD1, P21695); 1-acyl-sn-glycerol-3-phosphate acyltransferase alpha (AGPAT1, Q99943); Diacylglycerol O-acyltransferase 1 (DGAT1, O75907); Phosphatidate phosphatase LPIN1 (LPIN1, Q14693)

Metabolites:
Coenzyme A; DG(i-24:0/i-16:0/0:0); Dihydroxyacetone phosphate; Glycerol 3-phosphate; Hydrogen Ion; Isododecanoyl-CoA; Isohexadecanoyl-CoA; Isotetracosanoyl-CoA; LPA(i-24:0/0:0); NAD; NADH; PA(i-24:0/i-16:0); Phosphate; TG(i-24:0/i-16:0/i-12:0); Water

Reactions and transport:
1. NADH + Dihydroxyacetone phosphate + Hydrogen Ion => NAD + Glycerol 3-phosphate; catalyst: Glycerol-3-phosphate dehydrogenase [NAD(+)], cytoplasmic (GPD1)
2. Isotetracosanoyl-CoA + Glycerol 3-phosphate => Coenzyme A + LPA(i-24:0/0:0); catalyst: Glycerol-3-phosphate acyltransferase 1, mitochondrial (GPAM)
3. Isohexadecanoyl-CoA + LPA(i-24:0/0:0) => Coenzyme A + PA(i-24:0/i-16:0); catalyst: 1-acyl-sn-glycerol-3-phosphate acyltransferase alpha (AGPAT1)
4. Water + PA(i-24:0/i-16:0) => DG(i-24:0/i-16:0/0:0) + Phosphate; catalyst: Phosphatidate phosphatase LPIN1 (LPIN1)
5. Isododecanoyl-CoA + DG(i-24:0/i-16:0/0:0) => Coenzyme A + TG(i-24:0/i-16:0/i-12:0); catalyst: Diacylglycerol O-acyltransferase 1 (DGAT1)

Linked pathways:
Glycolysis via Dihydroxyacetone phosphate

References:
PMID 18238778, PMID 21873652, PMID 16214399, PMID 8944226, PMID 24549054, PMID 7772607, PMID 14702039, PMID 17974005

Pathway: De Novo Triacylglycerol Biosynthesis TG(i-24:0/i-16:0/i-12:0) (SMP0043107, PW044011)